One subsystem of reduced_model_S14 (LewisLabUCSD/iCHO3K), a genome-scale metabolic model of an organism or community that the file does not name: 22 reactions and 29 genes.

1. glutamate 5-kinase (m), EC 2.7.2.11
   l-glutamate(1-) + atp c10h12n5o13p3 -> adp c10h12n5o10p2 + l-glutamate 5-phosphate  (mitochondrion)
   Genes: Aldh18a1

2. glutamate-5-semialdehyde dehydrogenase (m), EC 1.2.1.41
   H+ + NADPH + l-glutamate 5-phosphate -> NADP+ + phosphate + l-glutamate 5-semialdehyde  (mitochondrion)
   Genes: Aldh18a1

3. glycine amidinotransferase (c), EC 2.1.4.1
   l-argininium(1+) + glycine <-> ornithine + guanidinoacetate  (cytosol)
   Genes: Gatm

4. guanidinoacetate N-methyltransferase (c), EC 2.1.1.2
   s-adenosyl-l-methionine + guanidinoacetate <-> H+ + s-adenosyl-l-homocysteine + creatine cytosol  (cytosol)
   Genes: Gamt

5. ATP Creatine kinase (c), EC 2.7.3.2
   atp c10h12n5o13p3 + creatine cytosol <-> H+ + adp c10h12n5o10p2 + phosphocreatine  (cytosol)
   Genes: Ckb or Ckm or LOC118237687

6. Creatine transport to/from mitochondria via diffusion
   creatine cytosol [cytosol] -> creatine cytosol [mitochondrion]

7. ATP Creatine kinase, EC 2.7.3.2
   atp c10h12n5o13p3 + creatine cytosol <-> H+ + adp c10h12n5o10p2 + phosphocreatine  (mitochondrion)
   Genes: Ckmt2 or Ckmt1b

8. Phosphocreatine transport to/from mitochondria via diffusion
   phosphocreatine [mitochondrion] -> phosphocreatine [cytosol]

9. Ornithine Decarboxylase, EC 4.1.1.17
   H+ + ornithine -> co2 + putrescine  (cytosol)
   Genes: Odc1

10. GapFill-R01920, EC 2.5.1.16
   s-adenosylmethioninamine + putrescine <-> H+ + 5-methylthioadenosine + spermidine  (cytosol)
   Genes: Srm

11. RE1897, EC 2.5.1.46
   NAD+ + spermidine <-> H+ + NADH + dehydrospermidine  (cytosol)
   Genes: Dhps

12. dehydrospermidine:N-4-aminobutylidenetransferase
   dehydrospermidine <-> 1 3 diaminopropane c3h12n2 + 1-pyrrolinium  (cytosol)
   Genes: Dhps

13. RE1899
   spermidine + l-lysinium(1+) <-> 1 3 diaminopropane c3h12n2 + deoxyhypusine  (cytosol)

14. 4-Aminobutanal dehydratase, EC 2.6.1.82
   4-aminobutanal <-> h2o + 1-pyrrolinium  (cytosol)

15. spermine synthase, EC 2.5.1.16, 2.5.1.22
   s-adenosylmethioninamine + spermidine -> H+ + spermine c10h30n4 + 5-methylthioadenosine  (cytosol)
   Genes: Sms or LOC100769680 or LOC100765797 or LOC100769528

16. HCO3 equilibration reaction, EC 4.2.1.1
   h2o + co2 <-> H+ + bicarbonate  (cytosol)
   Genes: Ca2 or Ca3 or Ca1 or Ca13 or Ca4 or Ca7 or Ca12 or Ca14

17. HCO3 equilibration reaction, mitochondrial, EC 4.2.1.1
   h2o + co2 <-> H+ + bicarbonate  (mitochondrion)
   Genes: Ca5a or Ca5b

18. pyrroline-5-carboxylate reductase, EC 1.5.1.2, 1.5.99.8
   2 H+ + NADH + 1-pyrroline-5-carboxylate -> NAD+ + l-proline  (cytosol)
   Genes: Pycr2 or Pycr3

19. Sarcosine dehydrogenase (m)
   FAD + sarcosine c3h7no2 + 5,6,7,8-tetrahydrofolate -> glycine + FADH2 + 5,10-methylenetetrahydrofolate  (mitochondrion)
   Genes: Sardh

20. glutamine-pyruvate aminotransferase, EC 2.6.1.15
   l-glutamine + pyruvate -> l-alanine + 2-oxoglutaramate  (cytosol)

21. glutamine-pyruvate aminotransferase (mitochondrial), EC 2.6.1.15
   pyruvate + l-glutamine -> l-alanine + 2-oxoglutaramate  (mitochondrion)

22. 2-Oxoglutaramate amidohydrolase (mitochondrial), EC 3.5.1.111, 3.5.1.3
   h2o + 2-oxoglutaramate -> ammonium + 2-oxoglutarate  (mitochondrion)
   Genes: Nit2

Genes: Ckmt2, Ckmt1b, Ckb, Ckm, LOC118237687, Aldh18a1, Gamt, Gatm, Ca2, Ca3, Ca1, Ca13, Ca4, Ca7, Ca12, Ca14, Ca5a, Ca5b, Odc1, Pycr2, Pycr3, Dhps, Sardh, Srm, Sms, LOC100769680, LOC100765797, LOC100769528, Nit2

Subsystem: UREA CYCLE